AGORA2 Clostridium difficile NAP07: Urea cycle
Organism: Clostridium difficile NAP07
5 reactions and 5 genes.

- Acetyl-CoA + L-glutamate → N-acetyl-L-glutamate(2-) + CoA + H+ in the cytosol. N-acetylglutamate synthase (EC 2.3.1.1), encoded by 525258.3.2668_19_1.peg or 525258.3.2668_19_1.peg. MetaNetX MNXR30582.
- N(2)-acetyl-L-ornithine + H2O ⇌ Acetate + Ornithine in the cytosol. Acetylornithine deacetylase, reversible (EC 3.5.1.14, 3.5.1.16), encoded by 525258.3.2666_8.peg. MetaNetX MNXR30607.
- Carbamoyl phosphate + Ornithine ⇌ L-citrulline + H+ + phosphate in the cytosol. ornithine carbamoyltransferase (EC 2.1.3.3), encoded by 525258.3.2665_21.peg. MetaNetX MNXR51003.
- 2-acetamido-5-oxopentanoate + NADP+ + phosphate ⇌ N-acetyl-L-gamma-glutamyl phosphate(3-) + H+ + NADPH in the cytosol. N-acetyl-g-glutamyl-phosphate reductase (EC 1.2.1.38), encoded by 525258.3.2667_5.peg. MetaNetX MNXR571.
- S-Adenosylmethioninamine + Putrescine → 5-Methylthioadenosine + H+ + Spermidine in the cytosol. Spermidine Synthase (EC 2.5.1.16), encoded by 525258.3.peg.1947. KEGG R01920; MetaNetX MNXR95860.

Genes: 525258.3.2668_19_1.peg, 525258.3.2666_8.peg, 525258.3.2667_5.peg, 525258.3.2665_21.peg, 525258.3.peg.1947